584657.9 (emmamglass/ProbioticsAndWomensHealth): Biosynthesis of unsaturated fatty acids
Organism: Intrasporangium chromatireducens Q5-1
15 reactions and 22 genes.
The model file names no subsystems; reactions are grouped by the subsystem or pathway that their identifiers have in BiGG, VMH, KEGG or MetaCyc, so a group may be only a fragment of its pathway.
Identifiers like ros:CTJ15_06045 are KEGG genes, often of other species, which seem to stand in for this genome's matching genes.

1. rxn07573, EC 1.1.1.-
   3-Oxostearoyl-CoA + NADPH + H+ ⇌ 3-Hydroxystearoyl-CoA + NADP  (cytosol)
   Genes: ros:CTJ15_06045 or mfj:MFLOJ_10780 or brv:CFK39_10920 or dwd:DSCW_59070 or fsy:FsymDg_2012 or mkr:MKOR_27400 or nio:NITINOP_2516 or ica:Intca_1722 or cwo:Cwoe_2839 or ica:Intca_1889 or mfol:DXT68_01300 or sma:SAVERM_7259 or lea:GNG26_16395 or jme:EEW87_005730 or hqi:H9L05_06265 or dto:TOL2_C03820 or mpo:Mpop_4211 or pseq:AD006_17960

2. rxn11714, EC 3.1.2.2
   (5Z,8Z,11Z,14Z,17Z)-Icosapentaenoyl-CoA + H2O → Eicosapentaenoic acid + CoA + H+  (cytosol)
   Genes: btrm:SAMEA390648703321

3. rxn11717, EC 3.1.2.2
   8,11,14-Icosatrienoyl-CoA + H2O → 8,11,14-Icosatrienoate + CoA + H+  (cytosol)
   Genes: btrm:SAMEA390648703321

4. Arachidoyl-Coa Hydrolase, EC 3.1.2.2
   Icosanoyl-CoA + H2O → Arachidic acid + CoA + H+  (cytosol)
   Genes: btrm:SAMEA390648703321

5. Oleoyl-CoA hydrolase, EC 3.1.2.-, 3.1.2.2
   Oleoyl-CoA + H2O → Oleate + CoA + H+  (cytosol)
   Genes: btrm:SAMEA390648703321

6. rxn11713, EC 3.1.2.2
   alpha-Linolenoyl-CoA + H2O → Linolenate + CoA + H+  (cytosol)
   Genes: btrm:SAMEA390648703321

7. Stearoyl-CoA hydrolase, EC 3.1.2.2
   strcoa + H2O → ocdca + CoA + H+  (cytosol)
   Genes: btrm:SAMEA390648703321

8. rxn11715, EC 3.1.2.2
   (4Z,7Z,10Z,13Z,16Z,19Z)-Docosahexaenoyl-CoA + H2O → Docosahexaenoic acid + CoA + H+  (cytosol)
   Genes: btrm:SAMEA390648703321

9. LINOLEOYL-RXN, EC 3.1.2.-, 3.1.2.2
   Linoleoyl-CoA + H2O → Linoleate + CoA + H+  (cytosol)
   Genes: btrm:SAMEA390648703321

10. rxn11716, EC 3.1.2.2
   gamma-Linolenoyl-CoA + H2O → Gamolenic acid + CoA + H+  (cytosol)
   Genes: btrm:SAMEA390648703321

11. R08183, EC 3.1.2.2
   Arachidonyl-CoA + H2O → Arachidonate + CoA + H+  (cytosol)
   Genes: btrm:SAMEA390648703321

12. rxn07725, EC 4.2.1.-
   (6Z,9Z,12Z,15Z,18Z,21Z)-3-Hydroxytetracosahexa-6,9,12,15,18,21- enoyl-CoA ⇌ (2E,6Z,9Z,12Z,15Z,18Z,21Z)-Tetracosahepta-2,6,9,12,15,18,21-enoyl- CoA + H2O  (cytosol)
   Genes: arw:MB46_11900

13. rxn07724, EC 1.3.3.6
   (2E,6Z,9Z,12Z,15Z,18Z,21Z)-Tetracosahepta-2,6,9,12,15,18,21-enoyl- CoA + FADH2 → (6Z,9Z,12Z,15Z,18Z,21Z)-Tetracosahexaenoyl-CoA + FAD  (cytosol)
   Genes: cdo:CDOO_09020 or teh:GKE56_05270

14. rxn07741, EC 4.2.1.-
   (6Z,9Z,12Z,15Z,18Z)-3-Hydroxytetracosapenta-6,9,12,15,18-enoyl-CoA ⇌ (2E,6Z,9Z,12Z,15Z,18Z)-Tetracosahexa-2,6,9,12,15,18-enoyl-CoA + H2O  (cytosol)
   Genes: arw:MB46_11900

15. rxn07740, EC 1.3.3.6
   (2E,6Z,9Z,12Z,15Z,18Z)-Tetracosahexa-2,6,9,12,15,18-enoyl-CoA + FADH2 → (6Z,9Z,12Z,15Z,18Z)-Tetracosapentaenoyl-CoA + FAD  (cytosol)
   Genes: cdo:CDOO_09020 or teh:GKE56_05270